Valine, leucine and isoleucine biosynthesis in an organism or community that the file does not name
Subsystem of BR_LR (itsamit/BovineGut), a genome-scale metabolic model of an organism or community that the file does not name. It holds 21 reactions and 6 genes.
The model file names no subsystems; reactions are grouped by the subsystem or pathway that their identifiers have in BiGG, VMH, KEGG or MetaCyc, so a group may be only a fragment of its pathway.

1. L-Valine:pyruvate aminotransferase, EC 2.6.1.66
   L-Valine + Pyruvate ⇌ L-Alanine + 3-Methyl-2-oxobutanoate  (c0br)
   Genes: fig|6666666.1104739.peg.1222

2. acetyl CoA 3 methyl 2 oxobutanoate C acetyltransferase thioester hydrolysing carboxymethyl forming, EC 2.3.3.13, 4.1.3.12
   H2O + Acetyl-CoA + 3-Methyl-2-oxobutanoate → 2-Isopropylmalate + CoA + H+  (c0br)
   Genes: fig|6666666.1104739.peg.1033

3. 2-Isopropylmalate hydro-lyase, EC 4.2.1.33
   2-Isopropylmalate ⇌ H2O + 2-Isopropylmaleate  (c0br)
   Genes: fig|6666666.1104739.peg.1926 or fig|6666666.1104739.peg.1925 or ((fig|6666666.1104739.peg.1925) and (fig|6666666.1104739.peg.1926))

4. 3-Isopropylmalate hydro-lyase, EC 4.2.1.33
   3-Isopropylmalate ⇌ 2-Isopropylmaleate + H2O  (c0br)
   Genes: fig|6666666.1104739.peg.1926 or fig|6666666.1104739.peg.1925 or ((fig|6666666.1104739.peg.1925) and (fig|6666666.1104739.peg.1926))

5. 3-Isopropylmalate:NAD+ oxidoreductase, EC 1.1.1.85
   NAD + 3-Isopropylmalate ⇌ 2-isopropyl-3-oxosuccinate + NADH + H+  (c0br)
   Genes: fig|6666666.1104739.peg.1848 or fig|6666666.1104739.peg.1848

6. 2-Oxo-4-methyl-3-carboxypentanoate decarboxylation
   H+ + 2-isopropyl-3-oxosuccinate → 4MOP + CO2  (c0br)
   Genes: fig|6666666.1104739.peg.1848

7. 2 3 Dihydroxy 3 methylpentanoate hydro lyase, EC 4.2.1.9
   2,3-Dihydroxy-3-methylvalerate → H2O + 3MOP  (c0br)
   Genes: fig|6666666.1104739.peg.798

8. 2R 3S 3 methylmalate NAD plus oxidoreductase, EC 1.1.1.85
   NADH + CO2 + 2-Oxobutyrate ⇌ D-erythro-3-Methylmalate + NAD  (c0br)
   Genes: fig|6666666.1104739.peg.1848

9. pyruvate:pyruvate acetaldehydetransferase (decarboxylating), EC 2.2.1.6, 4.1.3.18
   2 Pyruvate + H+ → (2S)-2-hydroxy-2-methyl-3-oxobutanoate + CO2  (c0br)

10. (R)-2,3-Dihydroxy-3-methylbutanoate hydro-lyase, EC 4.2.1.9
   (2R)-2,3-dihydroxy-3-methylbutanoate → H2O + 3-Methyl-2-oxobutanoate  (c0br)

11. (R)-2,3-Dihydroxy-3-methylbutanoate hydro-lyase, EC 4.2.1.9
   (2R)-2,3-dihydroxy-3-methylbutanoate → H2O + 3-Methyl-2-oxobutanoate  (c0lr)

12. acetyl-CoA:3-methyl-2-oxobutanoate C-acetyltransferase (thioester-hydrolysing, carboxymethyl-forming), EC 2.3.3.13, 4.1.3.12
   H2O + Acetyl-CoA + 3-Methyl-2-oxobutanoate → 2-Isopropylmalate + CoA + H+  (c0lr)

13. pyruvate:pyruvate acetaldehydetransferase (decarboxylating), EC 2.2.1.6, 4.1.3.18
   2 Pyruvate + H+ → CO2 + (2S)-2-hydroxy-2-methyl-3-oxobutanoate  (c0lr)

14. (R)-2,3-Dihydroxy-3-methylpentanoate hydro-lyase, EC 4.2.1.9
   2,3-Dihydroxy-3-methylvalerate → H2O + 3MOP  (c0lr)

15. (R)-2,3-Dihydroxy-3-methylpentanoate:NADP+ oxidoreductase (isomerizing), EC 1.1.1.86
   NADP + 2,3-Dihydroxy-3-methylvalerate ⇌ (R)-3-Hydroxy-3-methyl-2-oxopentanoate + NADPH + H+  (c0lr)

16. (S)-2-Aceto-2-hydroxybutanoate:NADP+ oxidoreductase (isomerizing), EC 1.1.1.86, 5.4.99.3
   2-Aceto-2-hydroxybutanoate ⇌ (R)-3-Hydroxy-3-methyl-2-oxopentanoate  (c0lr)

17. rxn02751
   Citraconate + H2O ⇌ D-erythro-3-Methylmalate  (c0lr)

18. (2R,3S)-3-methylmalate:NAD+ oxidoreductase, EC 1.1.1.85
   D-erythro-3-Methylmalate + NAD → NADH + CO2 + 2-Oxobutyrate  (c0lr)

19. pyruvate:2-oxobutanoate acetaldehydetransferase (decarboxylating), EC 2.2.1.6
   Pyruvate + H+ + 2-Oxobutyrate → CO2 + 2-Aceto-2-hydroxybutanoate  (c0lr)

20. (R)-2-Methylmalate hydro-lyase, EC 4.2.1.35
   H2O + Citraconate ⇌ D-Citramalate  (c0lr)

21. rxn05109, EC 2.3.1.182
   H2O + Pyruvate + Acetyl-CoA → CoA + H+ + D-Citramalate  (c0lr)